AGORA2 Clostridium perfringens F262: Methionine and cysteine metabolism
Organism: Clostridium perfringens F262
20 reactions and 28 genes.

1. 3-Mercaptolactate:NAD+ Oxidoreductase (MCLOR), EC 1.1.1.27
   3-Mercaptolactate + NAD+ <-> H+ + 3-mercaptopyruvate + NADH  (cytosol)
   Genes: HA1_RS00530 or I6G60_RS00970 [WP_003448546.1]

2. 3-Mercaptopyruvate:Cyanide Sulfurtransferase (HMR_6515), EC 2.8.1.2
   3-mercaptopyruvate + Sulfite -> Pyruvate + thiosulfate(2-)  (cytosol)
   Genes: HA1_RS09145

3. 3-sulfolactate bisulfite-lyase (SLBSL)
   3-Sulfolactate <-> H+ + Pyruvate + Sulfite  (cytosol)
   Genes: WP_003480146.1 or HA1_RS02195

4. cysteine synthase (Thiosulfate) (CYSS3r), EC 2.5.1.47
   O-Acetyl-L-serine + Reduced thioredoxin + thiosulfate(2-) <-> Acetate + L-cysteine + H+ + Sulfite + Oxidized thioredoxin  (cytosol)
   Genes: WP_003479952.1 or HA1_RS07825

5. Cysteine Desulfhydrase (CYSDS), EC 4.4.1.1
   L-cysteine + H2O -> Hydrogen sulfide + Ammonium + Pyruvate  (cytosol)
   Genes: HA1_RS00880 or WP_003479951.1

6. cysteine synthase (CYSS), EC 2.5.1.47
   O-Acetyl-L-serine + Hydrogen sulfide -> Acetate + L-cysteine + H+  (cytosol)
   Genes: 883064.3.1597_5.peg or 883064.3.173_8.peg

7. L-methionine-S-oxide reductase, reversible (METSOXR1r), EC 1.8.4.13, 1.8.4.14
   L-Methionine Sulfoxide + Reduced thioredoxin <-> H2O + L-methionine + Oxidized thioredoxin  (cytosol)
   Genes: HA1_RS14690

8. Methionine Adenosyltransferase (METAT), EC 2.5.1.6
   ATP + H2O + L-methionine -> S-Adenosyl-L-methionine + phosphate + Diphosphate  (cytosol)
   Genes: HA1_RS12300

9. S-Adenosyl-L-methionine DNA cytosine-5--methyltransferase (AMETDNAMT)
   S-Adenosyl-L-methionine + DNA cytosine -> S-Adenosyl-L-homocysteine + DNA 5-methylcytosine + H+  (cytosol)
   Genes: HA1_RS00875

10. Adenosylhomocysteinase (AHC), EC 3.3.1.1
   S-Adenosyl-L-homocysteine + H2O <-> Adenosine + L-homocysteine  (cytosol)
   Genes: HA1_RS03355 or WP_003457673.1

11. Cystathionine Beta-Synthase (CYSTS), EC 4.2.1.22
   L-homocysteine + L-serine -> L-cystathionine + H2O  (cytosol)
   Genes: 883064.3.1597_5.peg or 883064.3.173_8.peg

12. Cystathionine G-Lyase (CYSTGL), EC 4.4.1.1
   L-cystathionine + H2O -> 2-Oxobutanoate + L-cysteine + Ammonium  (cytosol)
   Genes: HA1_RS00880

13. Homocysteine Methyltransferase (HCYSMT2), EC 2.1.1.10
   L-homocysteine + S-Methyl-L-methionine -> H+ + 2 L-methionine  (cytosol)
   Genes: WP_003481554.1

14. 5-MethyltetrahydrofolateL-homocysteine S-methyltransferase (METSr), EC 2.1.1.13
   5-Methyltetrahydrofolate + L-homocysteine <-> H+ + L-methionine + 5,6,7,8-Tetrahydrofolate  (cytosol)
   Genes: HA1_RS08535

15. S-adenosylhomocysteine nucleosidase reversible (AHCYSNS_r), EC 3.2.2.9
   S-Adenosyl-L-homocysteine + H2O <-> Adenine + S-Ribosyl-L-homocysteine  (cytosol)
   Genes: (HA1_RS06650 or HA1_RS00300) and (HA1_RS00300 or HA1_RS06650)

16. S-ribosylhomocysteine cleavage enzyme (RHCCE), EC 4.4.1.21
   S-Ribosyl-L-homocysteine -> 4,5-dihydroxy-2,3-pentanedione + L-homocysteine  (cytosol)
   Genes: HA1_RS00890

17. S-adenosyl-L-methionine:S-adenosyl-L-methionine 3-amino-3-carboxypropyltransferase (AMTH3A3CPT)
   3 S-Adenosyl-L-methionine <-> 3 5-Methylthioadenosine + 4 H+ + Nicotianamine  (cytosol)
   Genes: WP_003479952.1 or HA1_RS07825

18. 3-Mercaptopyruvate Sulfurtransferase (MCPST), EC 2.8.1.2
   hydrogen cyanide + 3-mercaptopyruvate -> H+ + Pyruvate + thiocyanate  (cytosol)
   Genes: HA1_RS09145

19. Serine acetyltransferase (EC 2.3.1.30) (SERATi)
   Acetyl-CoA + L-serine -> O-Acetyl-L-serine + CoA  (cytosol)
   Genes: 883064.3.1596_1.peg or 883064.3.2227_3.peg or 883064.3.488_2.peg

20. L-Serine Ammonia-Lyase Ec:4.3.1.17 (r0060)
   L-serine -> Ammonium + Pyruvate  (cytosol)
   Genes: (HA1_RS14910 or HA1_RS06355) and (HA1_RS14905 or HA1_RS06350)